Mycolic acid biosynthesis - Sphingobium sp. JS3065
KEGG pathway spjs00074
Organism: Sphingobium sp. JS3065 (Prokaryotes > Bacteria > Alphaproteobacteria > Sphingobium)
Projected from a reference pathway through KEGG orthologs, so not all of it need apply to this organism.
Only part of this genome's gene assignments is listed here.
Class: Metabolism > Lipid metabolism

Mycolic acids are alpha-alkyl, beta-hydroxy long-chain fatty acids, which are essential components of the cell walls of mycobacteria and related bacteria such as Nocardia and Rhodococcus. The structures of mycolic acids are composed of a meromycolic chain and an alpha-branch. Functional groups and carbon chain lengths vary depending on the genus, species and strain levels of bacteria. Corynebacteria also synthesize mycolic acids, called corynomycolic acids, which are shorter and less modified than mycobacterial mycolic acids. In mycobacteria, the biosynthetic pathway starts with de novo synthesis and elongation of fatty acids by FAS I and FAS II, respectively. FAS II products undergo further elongation, desaturation and modification to produce meromycolic acids, while carboxylation of very-long-chain acyl-CoA further elongated by FAS I yields carboxyacyl-CoA (alpha-branch). Mycolic beta-ketoester formed by condensation of the activated meromycolic chain and the carboxylated acyl chain, upon reduction, leads to the mature mycolate, TMM (trehalose monomycolate). Mycolyltransferase (Ag85) then catalyzes the transfer of a mycolate from TMM to the cell wall arabinogalactan and to other TMMs to form mAGP and TDM (trehalose dimycolate), respectively.

## Reactions
Malonyl-CoA + Acyl-carrier protein => Malonyl-[acyl-carrier protein]. Malonyl-CoA + Acyl-carrier protein <=> CoA + Malonyl-[acyl-carrier protein] (R01626, EC 2.3.1.39). Catalysed by [acyl-carrier-protein] S-malonyltransferase: fabD (NUH86_01090).
Apo-[acyl-carrier protein] => Acyl-carrier protein. CoA + Apo-[acyl-carrier protein] <=> Adenosine 3',5'-bisphosphate + Acyl-carrier protein (R01625, EC 2.7.8.7). Catalysed by holo-[acyl-carrier protein] synthase: acpS (NUH86_15155).
